One subsystem of SRR22360833_bin.12 (ParkinsonLab/Chicken_microbiome), a genome-scale metabolic model of an organism or community that the file does not name: 5 reactions and 1 gene.

reaction | equation | compartment | EC | gene rule | PMID
murein D,D-carboxypeptidase (murein5p5p) (periplasm) | H2O + two linked disacharide pentapeptide murein units (uncrosslinked, middle of chain) <=> D-Alanine + two linked disacharide pentapeptide and tetrapeptide murein units (uncrosslinked, middle of chain) | cytosol | 3.4.16.4 | k141_147297_2685_538 | -
murein D,D-carboxypeptidase (murein5px4p) (periplasm) | D-Alanine + two disacharide linked murein units, tetrapeptide corsslinked tetrapeptide (A2pm->D-ala) (middle of chain) => H2O + two disacharide linked murein units, pentapeptide crosslinked tetrapeptide (A2pm->D-ala) (middle of chain) | cytosol | 3.4.16.4 | k141_147297_2685_538 | -
murein D,D-carboxypeptidase (murein5px4px4p) (periplasm) | D-Alanine + three disacharide linked murein units (tetrapeptide crosslinked tetrapeptide (A2pm->D-ala) & tetrapeptide corsslinked tetrapeptide (A2pm->D-ala)) (middle of chain) => H2O + three disacharide linked murein units (pentapeptide crosslinked tetrapeptide (A2pm->D-ala) tetrapeptide corsslinked tetrapeptide (A2pm->D-ala)) (middle of chain) | cytosol | 3.4.16.4 | k141_147297_2685_538 | -
murein D,D-carboxypeptidase (murein5p4p) (periplasm) | H2O + two linked disacharide pentapeptide and tetrapeptide murein units (uncrosslinked, middle of chain) <=> D-Alanine + two linked disacharide tetrapeptide murein units (uncrosslinked, middle of chain) | cytosol | 3.4.16.4 | k141_147297_2685_538 | -
murein D,D-carboxypeptidase (murein5p3p) (periplasm) | H2O + two linked disacharide pentapeptide and tripeptide murein units (uncrosslinked, middle of chain) <=> D-Alanine + two linked disacharide tetrapeptide and tripeptide murein units (uncrosslinked, middle of chain) | cytosol | 3.4.16.4 | k141_147297_2685_538 | -

Subsystem: peptidoglycan maturation (meso-diaminopimelate containing)